A KEGG organism pathway
Organism: Paenibacillus sp. FSL R7-0273 (Prokaryotes > Bacteria > Bacilli > Paenibacillus)
Derived from the reference map by orthology, which does not show that the pathway is active here.

Interactions and regulation (reference wiring, genes placed by orthology)
Orthophosphate is linked to R70723_10665 [phoR]/R70723_30785 [phoR] (relation type not given).
R70723_10665 [phoR]/R70723_30785 [phoR] activates R70723_01425 [phoB1]/R70723_10670 [phoB1]/R70723_24095 [phoB1] by phosphorylation.
R70723_01425 [phoB1]/R70723_10670 [phoB1]/R70723_24095 [phoB1] induces expression of R70723_14565 [ALP]/R70723_29855 [ALP].
Nitrate/Nitrite is linked to R70723_13045 [narQ] (relation type not given).
R70723_30440 [degS] activates R70723_30435 [degU] by phosphorylation.
Potassium cation activates R70723_12290 [kdpD]/R70723_15870 [kdpD]/R70723_29060 [kdpD].
R70723_12290 [kdpD]/R70723_15870 [kdpD]/R70723_29060 [kdpD] activates R70723_15875 [kdpE] by phosphorylation.
R70723_15875 [kdpE] induces expression of R70723_29075 [kdpA], R70723_29070 [kdpB] and R70723_29065 [kdpC].
Bacitracin/Ramoplanin A2/Vancomycin is linked to R70723_09550 [liaS]/R70723_27930 [liaS] (relation type not given).
R70723_09550 [liaS]/R70723_27930 [liaS] activates R70723_09555 [liaR]/R70723_27925 [liaR] by phosphorylation.
R70723_09555 [liaR]/R70723_27925 [liaR] induces expression of R70723_07130 [liaH], R70723_09550 [liaS]/R70723_27930 [liaS] and R70723_09555 [liaR]/R70723_27925 [liaR].
R70723_13985 [desK] activates R70723_13990 [desR] by phosphorylation.
R70723_13990 [desR] induces expression of R70723_13980 [FAD6].
Oxygen is linked to R70723_21570 [resE] (relation type not given).
R70723_21570 [resE] activates R70723_15290 [resD]/R70723_16780 [resD]/R70723_21575 [resD] by phosphorylation.
R70723_15290 [resD]/R70723_16780 [resD]/R70723_21575 [resD] induces expression of R70723_27285 [COX15].
R70723_32370 [vicK] activates R70723_09785 [vicR]/R70723_32375 [vicR] by phosphorylation.
Oxygen is linked to R70723_16065 [nreB] (relation type not given).
R70723_16065 [nreB] activates R70723_16070 [nreC] by phosphorylation.
R70723_16070 [nreC] induces expression of R70723_16060 [nreA], R70723_16065 [nreB], R70723_16070 [nreC], narZ, narH, R70723_16050 [narJ] and R70723_16055 [narI].
R70723_12000 [ydfH] activates R70723_12005 [ydfI] by phosphorylation.
R70723_12005 [ydfI] induces expression of R70723_12010 [ydfJ]/R70723_12030 [ydfJ].
R70723_03200 [salK] activates R70723_03205 [salR] by phosphorylation.
Bacitracin is linked to R70723_20415 [bceS]/R70723_23220 [bceS] (relation type not given).
R70723_20415 [bceS]/R70723_23220 [bceS] activates R70723_20420 [bceR]/R70723_23225 [bceR] by phosphorylation.
R70723_20420 [bceR]/R70723_23225 [bceR] induces expression of R70723_20405 [bceA]/R70723_20905 [bceA]/R70723_23215 [bceA] and R70723_20400 [bceB]/R70723_20900 [bceB]/R70723_23210 [bceB].
R70723_20895 [braS] activates R70723_20890 [braR] by phosphorylation.
R70723_20890 [braR] induces expression of R70723_20405 [bceA]/R70723_20905 [bceA]/R70723_23215 [bceA] and R70723_20400 [bceB]/R70723_20900 [bceB]/R70723_23210 [bceB].
R70723_11920 [yxdK] group (R70723_11920 [yxdK], R70723_17245 [yxdK], R70723_22690 [yxdK], R70723_25610 [yxdK]) activates R70723_11915 [yxdJ]/R70723_22695 [yxdJ]/R70723_25615 [yxdJ] by phosphorylation.
R70723_11915 [yxdJ]/R70723_22695 [yxdJ]/R70723_25615 [yxdJ] induces expression of R70723_11925 [yxdL]/R70723_22655 [yxdL]/R70723_25605 [yxdL] and R70723_11930 [yxdM]/R70723_22650 [yxdM]/R70723_25600 [yxdM].
The complex of R70723_14905 [cheA]/R70723_19510 [cheA] + R70723_01890 [mcp] group (R70723_01890 [mcp], R70723_03065 [mcp], R70723_03480 [mcp], R70723_04375 [mcp], R70723_04740 [mcp], R70723_06145 [mcp], R70723_08220 [mcp], R70723_08475 [mcp], R70723_09035 [mcp], R70723_09865 [mcp], R70723_11000 [mcp], R70723_11115 [mcp], R70723_11995 [mcp], R70723_14545 [mcp], R70723_14605 [mcp], R70723_16005 [mcp], R70723_16520 [mcp], R70723_17430 [mcp], R70723_18075 [mcp], R70723_20600 [mcp], R70723_25370 [mcp], R70723_26120 [mcp], R70723_27745 [mcp], R70723_30920 [mcp], R70723_31015 [mcp]) + R70723_19505 [cheW] activates R70723_19560 [cheY] and R70723_19515 [cheB] by phosphorylation.
R70723_19515 [cheB] inhibits R70723_01890 [mcp] group by demethylation.
R70723_21350 [cheR]/R70723_28520 [cheR] activates R70723_01890 [mcp] group by methylation.
R70723_24325 [vanSB] activates R70723_13040 [vanRC] by phosphorylation.
R70723_13040 [vanRC] induces expression of R70723_15015 [vanX], R70723_13030 [vanY]/R70723_30885 [vanY] and R70723_17640 [vanW].
R70723_03795 [arlS]/R70723_12395 [arlS] activates R70723_03790 [arlR]/R70723_04210 [arlR]/R70723_12390 [arlR] by phosphorylation.
R70723_32150 [nisK] activates R70723_32145 [nisR] by phosphorylation.
R70723_32145 [nisR] induces expression of R70723_32150 [nisK], R70723_32145 [nisR], R70723_32130 [nisF], R70723_32135 [nisE] and R70723_32140 [nisG].
R70723_04540 [kinB]/R70723_04545 [kinB]/R70723_20910 [kinB] activates R70723_00585 [spo0F] by phosphorylation.
R70723_00585 [spo0F] activates R70723_25895 [spo0B] by phosphorylation.
R70723_25895 [spo0B] activates R70723_22190 [spo0A] by phosphorylation.
R70723_07660 [agrC]/R70723_25525 [agrC] activates R70723_07665 [agrA]/R70723_25520 [agrA] by phosphorylation.
Pyruvate activates R70723_01685 [pyrS].
R70723_01685 [pyrS] activates R70723_01690 [pyrR] by phosphorylation.
L-Glutamine is linked to R70723_03135 [glnK] (relation type not given).
R70723_03135 [glnK] activates R70723_03140 [glnL] by phosphorylation.
R70723_02050 [yesM] group (R70723_02050 [yesM], R70723_03850 [yesM], R70723_04050 [yesM], R70723_05225 [yesM], R70723_07850 [yesM], R70723_07935 [yesM], R70723_08160 [yesM], R70723_08235 [yesM], R70723_08650 [yesM], R70723_08680 [yesM], R70723_10390 [yesM], R70723_12165 [yesM], R70723_13965 [yesM], R70723_15755 [yesM], R70723_16965 [yesM], R70723_16990 [yesM], R70723_17350 [yesM], R70723_17480 [yesM], R70723_18825 [yesM], R70723_20750 [yesM], R70723_21000 [yesM], R70723_22460 [yesM], R70723_22520 [yesM], R70723_22900 [yesM], R70723_22955 [yesM], R70723_23445 [yesM], R70723_23595 [yesM], R70723_23875 [yesM], R70723_23985 [yesM], R70723_25210 [yesM], R70723_25745 [yesM], R70723_28090 [yesM], R70723_28680 [yesM], R70723_28890 [yesM], R70723_29005 [yesM], R70723_31440 [yesM], R70723_31985 [yesM], R70723_32235 [yesM]) activates R70723_02055 [yesN] group (R70723_02055 [yesN], R70723_03845 [yesN], R70723_04045 [yesN], R70723_05230 [yesN], R70723_07845 [yesN], R70723_08165 [yesN], R70723_08240 [yesN], R70723_08655 [yesN], R70723_08685 [yesN], R70723_10395 [yesN], R70723_12070 [yesN], R70723_12170 [yesN], R70723_12200 [yesN], R70723_12605 [yesN], R70723_13975 [yesN], R70723_15750 [yesN], R70723_16915 [yesN], R70723_16970 [yesN], R70723_16985 [yesN], R70723_17475 [yesN], R70723_18830 [yesN], R70723_20745 [yesN], R70723_21005 [yesN], R70723_22455 [yesN], R70723_22515 [yesN], R70723_22960 [yesN], R70723_23600 [yesN], R70723_23870 [yesN], R70723_23990 [yesN], R70723_25205 [yesN], R70723_25740 [yesN], R70723_28085 [yesN], R70723_28095 [yesN], R70723_28685 [yesN], R70723_28885 [yesN], R70723_29010 [yesN], R70723_31980 [yesN], R70723_32240 [yesN]) by phosphorylation.
R70723_30410 [flgM] inhibits R70723_19485 [fliA].

Genes
R70723_10665: histidine kinase [K07636; EC 2.7.13.3]
R70723_30785: membrane protein [K07636; EC 2.7.13.3]
R70723_01425: XRE family transcriptional regulator [K07658]
R70723_10670: chemotaxis protein CheY [K07658]
R70723_24095: response regulator [K07658]
R70723_14565: alkaline phosphatase [K01077; EC 3.1.3.1]
R70723_29855: alkaline phosphatase [K01077; EC 3.1.3.1]
R70723_17615: phosphate-binding protein [K02040]
R70723_26325: phosphate ABC transporter substrate-binding protein [K02040]
R70723_09560: serine protease [K04771; EC 3.4.21.107]
R70723_32345: serine protease [K04771; EC 3.4.21.107]
R70723_30370: flagellin [K02406]
R70723_30375: flagellin [K02406]
R70723_19485: RNA polymerase sigma factor SigD [K02405]
R70723_00470: flagellar motor protein MotA [K02556]
R70723_30005: flagellar motor protein MotA [K02556]
R70723_12290: hypothetical protein [K07646; EC 2.7.13.3]
R70723_15870: histidine kinase [K07646; EC 2.7.13.3]
R70723_29060: histidine kinase [K07646; EC 2.7.13.3]
R70723_15875: XRE family transcriptional regulator [K07667]
R70723_29075: potassium ABC transporter ATPase [K01546]
R70723_29070: potassium-transporting ATPase subunit B [K01547; EC 7.2.2.6]
R70723_29065: potassium-transporting ATPase subunit C [K01548]
R70723_01315: ABC transporter substrate-binding protein [K07795]
R70723_21570: histidine kinase [K07651; EC 2.7.13.3]
R70723_15290: transcriptional regulator [K07775]
R70723_16780: hypothetical protein [K07775]
R70723_21575: transcriptional regulator [K07775]
R70723_27285: cytochrome Caa3 oxidase [K02259; EC 1.17.99.9]
R70723_32370: histidine kinase [K07652; EC 2.7.13.3]
R70723_09785: PhoP family transcriptional regulator [K07668]
R70723_32375: PhoP family transcriptional regulator [K07668]
R70723_09570: transcriptional regulator [K07669]
R70723_00005: chromosomal replication initiation protein [K02313]
R70723_20415: histidine kinase [K11629; EC 2.7.13.3]
R70723_23220: histidine kinase [K11629; EC 2.7.13.3]
R70723_20420: PhoB family transcriptional regulator [K11630]
R70723_23225: PhoB family transcriptional regulator [K11630]
R70723_20405: bacitracin ABC transporter ATP-binding protein [K11631]
R70723_20905: bacitracin ABC transporter ATP-binding protein [K11631]
R70723_23215: bacitracin ABC transporter ATP-binding protein [K11631]
R70723_20400: bacitracin ABC transporter permease [K11632]
R70723_20900: hypothetical protein [K11632]
R70723_23210: cell division protein FtsX [K11632]
R70723_20895: histidine kinase [K19081; EC 2.7.13.3]
R70723_20890: transcriptional regulator [K19082]
R70723_11920: membrane protein [K11633; EC 2.7.13.3]
R70723_17245: hypothetical protein [K11633; EC 2.7.13.3]
R70723_22690: membrane protein [K11633; EC 2.7.13.3]
R70723_25610: membrane protein [K11633; EC 2.7.13.3]
R70723_11915: transcriptional regulator [K11634]
R70723_22695: PhoB family transcriptional regulator [K11634]
R70723_25615: transcriptional regulator [K11634]
R70723_11925: bacitracin ABC transporter ATP-binding protein [K11635]
R70723_22655: bacitracin ABC transporter ATP-binding protein [K11635]
R70723_25605: bacitracin ABC transporter ATP-binding protein [K11635]
R70723_11930: hypothetical protein [K11636]
R70723_22650: hypothetical protein [K11636]
R70723_25600: ABC transporter permease [K11636]
R70723_24325: histidine kinase [K18345; EC 2.7.13.3]
R70723_13040: DeoR faimly transcriptional regulator [K18349]
R70723_15015: peptidase M15 [K08641; EC 3.4.13.22]
R70723_13030: peptidase M15 [K07260; EC 3.4.17.14]
R70723_30885: peptidase M15 [K07260; EC 3.4.17.14]
R70723_17640: vancomycin resistance protein [K18346]
R70723_03795: histidine kinase [K18940; EC 2.7.13.3]
R70723_12395: hypothetical protein [K18940; EC 2.7.13.3]
R70723_03790: PhoB family transcriptional regulator [K18941]
R70723_04210: PhoB family transcriptional regulator [K18941]
R70723_12390: PhoB family transcriptional regulator [K18941]
R70723_32150: hypothetical protein [K20487; EC 2.7.13.3]
R70723_32145: multidrug ABC transporter [K20488]
R70723_32130: lantibiotic ABC transporter ATP-binding protein [K20490]
R70723_32135: lantibiotic ABC transporter permease [K20491]
R70723_32140: hypothetical protein [K20492]
R70723_04540: hypothetical protein [K07697; EC 2.7.13.3]
R70723_04545: histidine kinase [K07697; EC 2.7.13.3]
R70723_20910: hypothetical protein [K07697; EC 2.7.13.3]
R70723_00585: CheY-like receiver [K02490]
R70723_25895: hypothetical protein [K06375; EC 2.7.-.-]
R70723_22190: chemotaxis protein CheY [K07699]
R70723_09300: transcriptional regulator [K11615]
R70723_14730: hypothetical protein [K07813]
R70723_22140: hypothetical protein [K07813]
R70723_25535: hypothetical protein [K07813]
R70723_07660: hypothetical protein [K07706; EC 2.7.13.3]
R70723_25525: accessory gene regulator AgrC [K07706; EC 2.7.13.3]
R70723_07665: hypothetical protein [K07707]
R70723_25520: histidine kinase [K07707]
R70723_01685: membrane protein [K27884; EC 2.7.13.3]
R70723_01690: LytTR family transcriptional regulator [K27885]
R70723_13045: hypothetical protein [K07674; EC 2.7.13.3]
narZ (R70723_16040): nitrate reductase [K00370; EC 1.7.5.1, 1.7.99.-]
narH (R70723_16045): nitrate reductase [K00371; EC 1.7.5.1, 1.7.99.-]
R70723_16055: nitrate reductase [K00374; EC 1.7.5.1, 1.7.99.-]
R70723_16050: nitrate reductase [K00373]
R70723_30380: carbon storage regulator CsrA [K03563]
R70723_30440: histidine kinase [K07777; EC 2.7.13.3]
R70723_30435: chemotaxis protein CheY [K07692]
R70723_13985: histidine kinase [K07778; EC 2.7.13.3]
R70723_13990: transcriptional regulatory protein DesR [K07693]
R70723_13980: fatty acid desaturase [K10255; EC 1.14.19.23, 1.14.19.45]
R70723_09550: histidine kinase [K11617; EC 2.7.13.3]
R70723_27930: histidine kinase [K11617; EC 2.7.13.3]
R70723_09555: LuxR family transcriptional regulator [K11618]
R70723_27925: LuxR family transcriptional regulator [K11618]
R70723_07130: hypothetical protein [K11620]
R70723_09545: hypothetical protein [K11622]
R70723_27935: membrane protein [K11622]
R70723_16065: histidine kinase [K07683; EC 2.7.13.3]
R70723_16070: LuxR family transcriptional regulator [K07696]
R70723_16060: control of nitrate reduction [K10851]
R70723_12000: hypothetical protein [K11623; EC 2.7.13.3]
R70723_12005: chemotaxis protein CheY [K11624]
R70723_12010: hypothetical protein [K11625]
R70723_12030: hypothetical protein [K11625]
R70723_03200: hypothetical protein [K14988]
R70723_03205: hypothetical protein [K14989]
R70723_05835: hypothetical protein [K02651]
R70723_05820: pilus assembly protein [K02283; EC 7.4.2.8]
R70723_05895: hypothetical protein [K02283; EC 7.4.2.8]
R70723_10100: pilus assembly protein CpaF [K02283; EC 7.4.2.8]
R70723_05825: pilus assembly protein TadB [K12510]
R70723_05830: type II secretion protein F [K12511]
R70723_09590: glutamine synthetase [K01915; EC 6.3.1.2]
R70723_18320: glutamine synthetase [K01915; EC 6.3.1.2]
R70723_30175: hypothetical protein [K02650]
R70723_21350: chemotaxis protein CheR [K00575; EC 2.1.1.80]
R70723_28520: chemotaxis protein CheR [K00575; EC 2.1.1.80]
R70723_01890: hypothetical protein [K03406]
R70723_03065: hypothetical protein [K03406]
R70723_03480: chemotaxis protein [K03406]
R70723_04375: hypothetical protein [K03406]
R70723_04740: hypothetical protein [K03406]
R70723_06145: chemotaxis protein [K03406]
R70723_08220: chemotaxis protein [K03406]
R70723_08475: hypothetical protein [K03406]
R70723_09035: hypothetical protein [K03406]
R70723_09865: histidine kinase [K03406]
R70723_11000: hypothetical protein [K03406]
R70723_11115: chemotaxis protein [K03406]
R70723_11995: hypothetical protein [K03406]
R70723_14545: hypothetical protein [K03406]
R70723_14605: chemotaxis protein [K03406]
R70723_16005: chemotaxis protein [K03406]
R70723_16520: hypothetical protein [K03406]
R70723_17430: hypothetical protein [K03406]
R70723_18075: chemotaxis protein [K03406]
R70723_20600: chemotaxis protein [K03406]
R70723_25370: hypothetical protein [K03406]
R70723_26120: chemotaxis protein [K03406]
R70723_27745: chemotaxis protein [K03406]
R70723_30920: hypothetical protein [K03406]
R70723_31015: chemotaxis protein [K03406]
R70723_19505: chemotaxis protein CheW [K03408]
R70723_14905: hypothetical protein [K03407; EC 2.7.13.3]
R70723_19510: chemotaxis protein CheA [K03407; EC 2.7.13.3]
R70723_19560: chemotaxis protein CheY [K03413]
R70723_19515: chemotaxis protein CheY [K03412; EC 3.1.1.61, 3.5.1.44]
R70723_28785: hypothetical protein [K11443]
R70723_22710: Crp/Fnr family transcriptional regulator [K10914]
R70723_03135: histidine kinase [K07717; EC 2.7.13.3]
R70723_03140: histidine kinase [K07719]
R70723_02050: histidine kinase [K07718; EC 2.7.13.3]
R70723_03850: histidine kinase [K07718; EC 2.7.13.3]
R70723_04050: hypothetical protein [K07718; EC 2.7.13.3]
R70723_05225: hypothetical protein [K07718; EC 2.7.13.3]
R70723_07850: hypothetical protein [K07718; EC 2.7.13.3]
R70723_07935: hypothetical protein [K07718; EC 2.7.13.3]
R70723_08160: hypothetical protein [K07718; EC 2.7.13.3]
R70723_08235: histidine kinase [K07718; EC 2.7.13.3]
R70723_08650: histidine kinase [K07718; EC 2.7.13.3]
R70723_08680: histidine kinase [K07718; EC 2.7.13.3]
R70723_10390: histidine kinase [K07718; EC 2.7.13.3]
R70723_12165: sensor with HAMP domain protein [K07718; EC 2.7.13.3]
R70723_13965: histidine kinase [K07718; EC 2.7.13.3]
R70723_15755: hypothetical protein [K07718; EC 2.7.13.3]
R70723_16965: histidine kinase [K07718; EC 2.7.13.3]
R70723_16990: membrane protein [K07718; EC 2.7.13.3]
R70723_17350: histidine kinase [K07718; EC 2.7.13.3]
R70723_17480: histidine kinase [K07718; EC 2.7.13.3]
R70723_18825: hypothetical protein [K07718; EC 2.7.13.3]
R70723_20750: hypothetical protein [K07718; EC 2.7.13.3]
R70723_21000: histidine kinase [K07718; EC 2.7.13.3]
R70723_22460: histidine kinase [K07718; EC 2.7.13.3]
R70723_22520: histidine kinase [K07718; EC 2.7.13.3]
R70723_22900: hypothetical protein [K07718; EC 2.7.13.3]
R70723_22955: histidine kinase [K07718; EC 2.7.13.3]
R70723_23445: hypothetical protein [K07718; EC 2.7.13.3]
R70723_23595: histidine kinase [K07718; EC 2.7.13.3]
R70723_23875: histidine kinase [K07718; EC 2.7.13.3]
R70723_23985: hypothetical protein [K07718; EC 2.7.13.3]
R70723_25210: sensor with HAMP domain protein [K07718; EC 2.7.13.3]
R70723_25745: helicase Ski2 [K07718; EC 2.7.13.3]
R70723_28090: histidine kinase [K07718; EC 2.7.13.3]
R70723_28680: histidine kinase [K07718; EC 2.7.13.3]
R70723_28890: hypothetical protein [K07718; EC 2.7.13.3]
R70723_29005: membrane protein [K07718; EC 2.7.13.3]
R70723_31440: hypothetical protein [K07718; EC 2.7.13.3]
R70723_31985: sensor with HAMP domain protein [K07718; EC 2.7.13.3]
R70723_32235: hypothetical protein [K07718; EC 2.7.13.3]
R70723_02055: AraC family transcriptional regulator [K07720]
R70723_03845: hypothetical protein [K07720]
R70723_04045: hypothetical protein [K07720]
R70723_05230: hypothetical protein [K07720]
R70723_07845: hypothetical protein [K07720]
R70723_08165: hypothetical protein [K07720]
R70723_08240: chemotaxis protein CheY [K07720]
R70723_08655: chemotaxis protein CheY [K07720]
R70723_08685: AraC family transcriptional regulator [K07720]
R70723_10395: chemotaxis protein CheY [K07720]
R70723_12070: AraC family transcriptional regulator [K07720]
R70723_12170: AraC family transcriptional regulator [K07720]
R70723_12200: hypothetical protein [K07720]
R70723_12605: hypothetical protein [K07720]
R70723_13975: response regulator [K07720]
R70723_15750: hypothetical protein [K07720]
R70723_16915: AraC family transcriptional regulator [K07720]
R70723_16970: AraC family transcriptional regulator [K07720]
R70723_16985: hypothetical protein [K07720]
R70723_17475: AraC family transcriptional regulator [K07720]
R70723_18830: hypothetical protein [K07720]
R70723_20745: hypothetical protein [K07720]
R70723_21005: transcriptional regulator [K07720]
R70723_22455: AraC family transcriptional regulator [K07720]
R70723_22515: AraC family transcriptional regulator [K07720]
R70723_22960: AraC family transcriptional regulator [K07720]
R70723_23600: hypothetical protein [K07720]
R70723_23870: AraC family transcriptional regulator [K07720]
R70723_23990: hypothetical protein [K07720]
R70723_25205: AraC family transcriptional regulator [K07720]
R70723_25740: AraC family transcriptional regulator [K07720]
R70723_28085: hypothetical protein [K07720]
R70723_28095: hypothetical protein [K07720]
R70723_28685: hypothetical protein [K07720]
R70723_28885: hypothetical protein [K07720]
R70723_29010: hypothetical protein [K07720]
R70723_31980: AraC family transcriptional regulator [K07720]
R70723_32240: hypothetical protein [K07720]
R70723_16760: cytochrome D ubiquinol oxidase subunit I [K00425; EC 7.1.1.7]
R70723_32330: cytochrome D ubiquinol oxidase subunit I [K00425; EC 7.1.1.7]
R70723_16765: cytochrome D ubiquinol oxidase subunit II [K00426; EC 7.1.1.7]
R70723_32325: cytochrome d ubiquinol oxidase subunit 2 [K00426; EC 7.1.1.7]
R70723_18125: phosphotyrosine protein phosphatase [K25307; EC 3.1.3.48]
R70723_26795: UDP-N-acetylglucosamine 2-epimerase [K01791; EC 5.1.3.14]
R70723_30610: UDP-N-acetylglucosamine 2-epimerase [K01791; EC 5.1.3.14]
R70723_09705: pectin esterase [K01051; EC 3.1.1.11]
R70723_19880: hypothetical protein [K01051; EC 3.1.1.11]
R70723_22825: pectin methylesterase [K01051; EC 3.1.1.11]
R70723_08300: hypothetical protein [K01179; EC 3.2.1.4]
R70723_12885: glycoside hydrolase [K01179; EC 3.2.1.4]
R70723_20100: cellulase [K01179; EC 3.2.1.4]
R70723_25350: endoglucanase [K01179; EC 3.2.1.4]
R70723_26640: cellulase [K01179; EC 3.2.1.4]
R70723_04975: hypothetical protein [K20974; EC 2.7.13.3]
R70723_23175: histidine kinase [K20974; EC 2.7.13.3]
R70723_30410: flagellar synthesis anti-sigma-D factor [K02398]

The pathway described above: Two-component system - Paenibacillus sp. FSL R7-0273
KEGG pathway paea02020
Class: Environmental Information Processing > Signal transduction
